BiGGr 1045010_61: Purine and Pyrimidine Biosynthesis
Organism: Escherichia coli O157 (genome 1045010.61)
26 reactions and 21 genes.
The model file names no subsystems; reactions are grouped by the subsystem or pathway that their identifiers have in BiGG, VMH, KEGG or MetaCyc, so a group may be only a fragment of its pathway.

reaction | equation | compartment | EC | gene rule | PMID
dihydroorotase | (S)-dihydroorotate + H2O ⇌ N-carbamoyl-L-aspartate(2-) + hydron | cytosol | 3.5.2.3 | LCJNCHEO_05409 | -
orotidine-5'-phosphate decarboxylase | hydron + orotidine 5'-phosphate(3-) → CO2 + uridine 5'-monophosphate(2-) | cytosol | 4.1.1.23 | LCJNCHEO_04948 | -
GMP reductase | guanosine 5'-monophosphate(2-) + 2 hydron + NADPH(4-) → IMP(2-) + NADP(3-) + ammonium | cytosol | 1.7.1.7 | LCJNCHEO_01272 | -
IMP cyclohydrolase | H2O + IMP(2-) ⇌ 5-formamido-1-(5-phospho-D-ribosyl)imidazole-4-carboxamide(2-) | cytosol | 2.1.2.3, 3.5.4.10 | LCJNCHEO_01771 | -
phosphoribosylaminoimidazolecarboxamide formyltransferase | (6R)-10-formyltetrahydrofolate(2-) + 5-amino-1-(5-phospho-D-ribosyl)imidazole-4-carboxamide(2-) ⇌ 5-formamido-1-(5-phospho-D-ribosyl)imidazole-4-carboxamide(2-) + (6S)-5,6,7,8-tetrahydrofolate(2-) | cytosol | 2.1.2.3 | LCJNCHEO_01771 | -
phosphoribosylglycinamide formyltransferase | (6R)-10-formyltetrahydrofolate(2-) + N(1)-(5-phospho-beta-D-ribosyl)glycinamide(1-) ⇌ N(2)-formyl-N(1)-(5-phospho-beta-D-ribosyl)glycinamide(2-) + hydron + (6S)-5,6,7,8-tetrahydrofolate(2-) | cytosol | 2.1.2.2 | LCJNCHEO_03405 | -
phosphoribosylformylglycinamidine synthase | ATP(4-) + N(2)-formyl-N(1)-(5-phospho-beta-D-ribosyl)glycinamide(2-) + L-glutamine + H2O → ADP(3-) + 2-formamido-N(1)-(5-O-phosphonato-beta-D-ribosyl)acetamidine + L-glutamate(1-) + hydron + phosphate | cytosol | 6.3.5.3 | LCJNCHEO_03340 | -
phosphoribosylglycinamide synthase | ATP(4-) + glycine + 5-phospho-beta-D-ribosylaminium(1-) ⇌ ADP(3-) + N(1)-(5-phospho-beta-D-ribosyl)glycinamide(1-) + hydron + phosphate | cytosol | 6.3.4.13 | LCJNCHEO_01772 | -
GAR transformylase-T | ATP(4-) + formate + N(1)-(5-phospho-beta-D-ribosyl)glycinamide(1-) → ADP(3-) + N(2)-formyl-N(1)-(5-phospho-beta-D-ribosyl)glycinamide(2-) + hydron + phosphate | cytosol | 2.1.2, 2.1.2.- | LCJNCHEO_04228 | -
IMP dehydrogenase | H2O + IMP(2-) + NAD(1-) → hydron + NADH(2-) + 5'-xanthylate(2-) | cytosol | 1.1.1.205 | LCJNCHEO_03396 | -
GMP synthase | ATP(4-) + L-glutamine + H2O + 5'-xanthylate(2-) → adenosine 5'-monophosphate(2-) + L-glutamate(1-) + guanosine 5'-monophosphate(2-) + 2 hydron + diphosphate(3-) | cytosol | 6.3.5.2 | LCJNCHEO_03397 | -
adenylsuccinate lyase | N(6)-(1,2-dicarboxylatoethyl)-AMP(4-) ⇌ adenosine 5'-monophosphate(2-) + fumarate(2-) | cytosol | 4.3.2.2 | LCJNCHEO_05254 | -
adenylosuccinate lyase | SAICAR(4-) ⇌ 5-amino-1-(5-phospho-D-ribosyl)imidazole-4-carboxamide(2-) + fumarate(2-) | cytosol | 4.3.2.2 | LCJNCHEO_05254 | -
Fumarate dependent DHORD | (S)-dihydroorotate + fumarate(2-) → orotate + succinate(2-) | cytosol | 1.3.98.1 | - | -
orotate phosphoribosyltransferase | orotidine 5'-phosphate(3-) + diphosphate(3-) ⇌ orotate + 5-O-phosphonato-alpha-D-ribofuranosyl diphosphate(5-) | cytosol | 2.4.2.10 | LCJNCHEO_02213 | -
glutamine phosphoribosyldiphosphate amidotransferase | L-glutamine + H2O + 5-O-phosphonato-alpha-D-ribofuranosyl diphosphate(5-) → L-glutamate(1-) + diphosphate(3-) + 5-phospho-beta-D-ribosylaminium(1-) | cytosol | 2.4.2.14 | LCJNCHEO_03584 | -
GMP synthase | ATP(4-) + ammonium + 5'-xanthylate(2-) → adenosine 5'-monophosphate(2-) + guanosine 5'-monophosphate(2-) + 2 hydron + diphosphate(3-) | cytosol | 6.3.5.2 | LCJNCHEO_03397 | -
adenylosuccinate synthase | L-aspartate(1-) + GTP(4-) + IMP(2-) → N(6)-(1,2-dicarboxylatoethyl)-AMP(4-) + GDP(3-) + 2 hydron + phosphate | cytosol | 6.3.4.4 | LCJNCHEO_01586 | -
dihydroorotic acid (menaquinone-8) | (S)-dihydroorotate + menaquinone-8 → menaquinol-8 + orotate | cytosol | - | LCJNCHEO_00336 | -
phosphoribosylaminoimidazole carboxylase (mutase rxn) | 5-amino-1-(5-phosphonato-D-ribosyl)imidazole-4-carboxylate ⇌ 5-carboxylatoamino-1-(5-O-phosphonato-D-ribosyl)imidazole(3-) | cytosol | 5.4.99.18 | LCJNCHEO_00795 | -
dihydoorotic acid dehydrogenase (quinone8) | (S)-dihydroorotate + ubiquinone-8 → orotate + ubiquinol-8 | cytosol | - | LCJNCHEO_00336 | -
CTP synthase (glutamine) | ATP(4-) + L-glutamine + H2O + UTP(4-) → ADP(3-) + CTP(4-) + L-glutamate(1-) + 2 hydron + phosphate | cytosol | 6.3.4.2 | LCJNCHEO_03113 | -
phosphoribosylaminoimidazolesuccinocarboxamide synthase | 5-amino-1-(5-phosphonato-D-ribosyl)imidazole-4-carboxylate + L-aspartate(1-) + ATP(4-) → SAICAR(4-) + ADP(3-) + hydron + phosphate | cytosol | 6.3.2.6 | LCJNCHEO_03430 | -
yUMP synthetase | D-ribofuranose 5-phosphate(2-) + uracil ⇌ H2O + pseudouridine 5'-phosphate(2-) | cytosol | - | LCJNCHEO_03731 | -
pseudouridine kinase | ATP(4-) + pseudouridine → ADP(3-) + hydron + pseudouridine 5'-phosphate(2-) | cytosol | - | LCJNCHEO_03730 | -
Purine Nucleoside Phorphoramidase | N(epsilon)-(5'-guanylyl)-N(alpha)-acetyl-L-lysine methyl ester(1-) + H2O → guanosine 5'-monophosphate(2-) + N(alpha)-acetyl-L-lysine methyl ester(1+) | cytosol | - | LCJNCHEO_05369 | -